One subsystem of KBase model GCF_001518815.1, a genome-scale metabolic model of Pseudomonas oryzihabitans: 21 reactions and 19 genes.
The model file names no subsystems; reactions are grouped by the subsystem or pathway that their identifiers have in BiGG, VMH, KEGG or MetaCyc, so a group may be only a fragment of its pathway.

1. acetyl-CoA:L-serine O-acetyltransferase, EC 2.3.1.30
   Acetyl-CoA + L-Serine => CoA + O-Acetyl-L-serine  (cytosol)
   Genes: APT59_RS10230 and APT59_RS13740

2. O3-acetyl-L-serine:hydrogen-sulfide 2-amino-2-carboxyethyltransferase, EC 2.5.1.47, 2.5.1.65
   H2S + O-Acetyl-L-serine => Acetate + L-Cysteine  (cytosol)
   Genes: APT59_RS09115 or APT59_RS13880

3. O4-succinyl-L-homoserine:hydrogen sulfide S-(3-amino-3-carboxypropyl)transferase, EC 2.5.1.-, 2.5.1.48
   H2S + O-Succinyl-L-homoserine => Succinate + Homocysteine  (cytosol)
   Genes: APT59_RS12670

4. S-Adenosyl-L-methionine:L-homocysteine S-methyltransferase, EC 2.1.1.10
   S-Adenosyl-L-methionine + Homocysteine => S-Adenosyl-homocysteine + L-Methionine + H+  (cytosol)
   Genes: APT59_RS21860

5. S-Adenosyl-L-homocysteine hydrolase, EC 3.3.1.1
   H2O + S-Adenosyl-homocysteine <=> Homocysteine + Adenosine  (cytosol)
   Genes: APT59_RS02890

6. 5-Methyltetrahydropteroyltri-L-glutamate:L-homocysteine S-methyltransferase, EC 2.1.1.14
   Homocysteine + 5-Methyltetrahydropteroyltri-L-glutamate <=> L-Methionine + Tetrahydropteroyltri-L-glutamate  (cytosol)
   Genes: APT59_RS06910

7. ATP:L-methionine S-adenosyltransferase, EC 2.5.1.6
   H2O + ATP + L-Methionine => Phosphate + PPi + S-Adenosyl-L-methionine + H+  (cytosol)
   Genes: APT59_RS20420

8. S-adenosyl-L-methionine carboxy-lyase [(5-deoxy-5-adenosyl)(3-aminopropyl)methylsulfonium-forming], EC 4.1.1.50
   S-Adenosyl-L-methionine + H+ => CO2 + S-Adenosylmethioninamine  (cytosol)
   Genes: APT59_RS02010

9. S-Adenosylmethioninamine:putrescine 3-aminopropyltransferase, EC 2.5.1.16
   Putrescine + S-Adenosylmethioninamine => H+ + 5-Methylthioadenosine + Spermidine  (cytosol)
   Genes: APT59_RS14065

10. S-methyl-5'-thioadenosine:phosphate S-methyl-5-thio-alpha-D-ribosyl-transferase, EC 2.4.2.28
   Phosphate + 5-Methylthioadenosine => Adenine + methylthioribose-1-phosphate  (cytosol)

11. 5-Methylthio-5-deoxy-D-ribose-1-phosphate ketol-isomerase, EC 5.3.1.23
   methylthioribose-1-phosphate <=> methylthioribulose-1-phosphate  (cytosol)
   Genes: APT59_RS15230

12. S-Methyl-5-thio-D-ribulose-1-phosphate hydro-lyase, EC 4.2.1.109
   methylthioribulose-1-phosphate => H2O + 2,3-diketo5-methylthio-1-phosphopentane  (cytosol)
   Genes: APT59_RS14085

13. 2,3-diketo-5-methylthiopentyl-1-phosphate keto---enol-isomerase, EC 3.1.3.77, 5.3.2.5
   2,3-diketo5-methylthio-1-phosphopentane <=> 2-Hydroxy-3-keto-5-methylthiopentenyl-1-phosphate  (cytosol)
   Genes: APT59_RS14075

14. 2-hydroxy-5-(methylthio)-3-oxopent-1-enyl phosphate phosphohydrolase, EC 3.1.3.77, 3.1.3.87
   H2O + 2-Hydroxy-3-keto-5-methylthiopentenyl-1-phosphate => Phosphate + 1,2-dihydroxy-3-keto-5-methylthiopentene  (cytosol)
   Genes: APT59_RS14075

15. 1,2-dihydroxy-5-(methylthio)pent-1-en-3-one:oxygen oxidoreductase (formate-forming), EC 1.13.11.54
   O2 + 1,2-dihydroxy-3-keto-5-methylthiopentene => Formate + 2 H+ + 4-methylthio 2-oxobutyrate  (cytosol)
   Genes: APT59_RS14080

16. 2-keto-4-methylthiobutyrate transamination, EC 2.6.1.5, 2.6.1.57
   L-Glutamate + 4-methylthio 2-oxobutyrate <=> 2-Oxoglutarate + L-Methionine  (cytosol)
   Genes: APT59_RS16350

17. L-methionine:oxidized-thioredoxin S-oxidoreductase, EC 1.8.4.13, 1.8.4.14
   H2O + L-Methionine + trdox <=> L-Methionine S-oxide + trdrd  (cytosol)
   Genes: APT59_RS04240

18. O-acetyl-L-homoserine acetate-lyase (L-homocysteine forming)
   H2S2O3 + O-Acetyl-L-homoserine + trdrd => Acetate + H+ + Sulfite + Homocysteine + trdox  (cytosol)
   Genes: APT59_RS12670

19. 5-Methyltetrahydrofolate:L-homocysteine S-methyltransferase, EC 2.1.1.13
   Homocysteine + 5-Methyltetrahydrofolate <=> L-Methionine + Tetrahydrofolate  (cytosol)
   Genes: APT59_RS11270

20. Acetyl-CoA:L-homoserine O-acetyltransferase, EC 2.3.1.31
   Acetyl-CoA + L-Homoserine => CoA + O-Acetyl-L-homoserine  (cytosol)
   Genes: APT59_RS03310

21. O-acetyl-L-homoserine:hydrogen sulfide S-(3-amino-3-carboxypropyl)transferase, EC 2.5.1.49, 4.2.99.10
   H2S + O-Acetyl-L-homoserine => Acetate + Homocysteine  (cytosol)
   Genes: APT59_RS12670

Genes: APT59_RS10230, APT59_RS13740, APT59_RS21860, APT59_RS09115, APT59_RS13880, APT59_RS14085, APT59_RS15230, APT59_RS12670, APT59_RS06910, APT59_RS20420, APT59_RS04240, APT59_RS03310, APT59_RS16350, APT59_RS14080, APT59_RS11270, APT59_RS14065, APT59_RS02890, APT59_RS14075, APT59_RS02010

Subsystem: Cysteine and methionine metabolism